Cardiolipin Biosynthesis CL(a-13:0/a-13:0/a-17:0/a-13:0)[rac] (SMP0407878)

Organism: Mus musculus
Category: Metabolite Pathway / Metabolic

Description
Cardiolipin (CL) is an important component of the inner mitochondrial membrane where it constitutes about 20% of the total lipid composition. It is essential for the optimal function of numerous enzymes that are involved in mitochondrial energy metabolism (Wikipedia). Cardiolipin biosynthesis occurs mainly in the mitochondria, but there also exists an alternative synthesis route for CDP-diacylglycerol that takes place in the endoplasmic reticulum. This second route may supplement this pathway. All membrane-localized enzymes are coloured dark green in the image. First, dihydroxyacetone phosphate (or glycerone phosphate) from glycolysis is used by the cytosolic enzyme glycerol-3-phosphate dehydrogenase [NAD(+)] to synthesize sn-glycerol 3-phosphate. Second, the mitochondrial outer membrane enzyme glycerol-3-phosphate acyltransferase esterifies an acyl-group to the sn-1 position of sn-glycerol 3-phosphate to form 1-acyl-sn-glycerol 3-phosphate (lysophosphatidic acid or LPA). Third, the enzyme 1-acyl-sn-glycerol-3-phosphate acyltransferase converts LPA into phosphatidic acid (PA or 1,2-diacyl-sn-glycerol 3-phosphate) by esterifying an acyl-group to the sn-2 position of the glycerol backbone. PA is then transferred to the inner mitochondrial membrane to continue cardiolipin synthesis. Fourth, magnesium-dependent phosphatidate cytidylyltransferase catalyzes the conversion of PA into CDP-diacylglycerol. Fifth, CDP-diacylglycerol--glycerol-3-phosphate 3-phosphatidyltransferase synthesizes phosphatidylglycerophosphate (PGP). Sixth, phosphatidylglycerophosphatase and protein-tyrosine phosphatase dephosphorylates PGP to form phosphatidylglycerol (PG). Last, cardiolipin synthase catalyzes the synthesis of cardiolipin by transferring a phosphatidyl group from a second CDP-diacylglycerol to PG. It requires a divalent metal cation cofactor.

Reactions among these elements
1. Dihydroxyacetone phosphate + NADH => Glycerol 3-phosphate + NAD; catalyst: Glycerol-3-phosphate dehydrogenase [NAD(+)], cytoplasmic (Gpd1)
2. Anteisotridecanoyl-CoA + Glycerol 3-phosphate => Coenzyme A + LysoPA(a-13:0/0:0); catalyst: Glycerol-3-phosphate acyltransferase
3. LysoPA(a-13:0/0:0) + Anteisotridecanoyl-CoA => PA(a-13:0/a-13:0) + Coenzyme A; catalyst: 1-Acyl-sn-glycerol-3-phosphate acyltransferase epsilon
4. Cytidine triphosphate + PA(a-13:0/a-13:0) => Pyrophosphate + CDP-DG(a-13:0/a-13:0); catalyst: Phosphatidate cytidylyltransferase 2
5. CDP-DG(a-13:0/a-13:0) + Glycerol 3-phosphate => PGP(a-13:0/a-13:0) + Cytidine monophosphate; catalyst: CDP-diacylglycerol--glycerol-3-phosphate 3-phosphatidyltransferase, mitochondrial

Proteins
Glycerol-3-phosphate dehydrogenase [NAD(+)], cytoplasmic (Gpd1, P13707); Glycerol-3-phosphate dehydrogenase [NAD(+)], cytoplasmic (Gpd1, Q5DTS5); 1-Acyl-sn-glycerol-3-phosphate acyltransferase epsilon (Agpat5, Q9D1E8); 1-acyl-sn-glycerol-3-phosphate acyltransferase epsilon (Agpat5, Q8CGN6); Phosphatidate cytidylyltransferase 2 (Cds2, Q99L43); Phosphatidate cytidylyltransferase 2 (Cds2, Q6NSU1); CDP-diacylglycerol--glycerol-3-phosphate 3-phosphatidyltransferase, mitochondrial (Pgs1, Q8BHF7); CDP-diacylglycerol--glycerol-3-phosphate 3-phosphatidyltransferase, mitochondrial (Pgs1, Q8R4R7); Phosphatidylglycerophosphatase and protein-tyrosine phosphatase 1 (Ptpmt1, Q66GT5); Phosphatidylglycerophosphatase and protein-tyrosine phosphatase 1 (Ptpmt1, Q9D622); Glycerol-3-phosphate acyltransferase; Cardiolipin synthase

Genes in the diagram
Gpam, Crls1

Metabolites
Anteisotridecanoyl-CoA; CDP-DG(a-13:0/a-13:0); CDP-DG(a-17:0/a-13:0); Coenzyme A; Cytidine monophosphate; Cytidine triphosphate; Dihydroxyacetone phosphate; Glycerol 3-phosphate; Hydrogen Ion; LysoPA(a-13:0/0:0); NAD; NADH; PA(a-13:0/a-13:0); PG(16:0/16:0); PGP(a-13:0/a-13:0); Phosphate; Pyrophosphate; Water

References
PMID 3027100, PMID 3755721, PMID 3015943, PMID 1721057, PMID 16682971, PMID 16141072